C_beijerinckii_791 (DriesClose/Validation-PaRMMoSaHN): (aminomethyl)phosphonate degradation
Organism: an organism or community that the file does not name
6 reactions and 5 genes.

reaction | equation | compartment | EC | gene rule | PMID
diphosphate phosphohydrolase | H2O + PPi => 2 Phosphate + H+ | cytosol | 3.6.1.1 | HFBJIN_21840 | -
Triphosphate phosphohydrolase | H2O + Triphosphate => PPi + Phosphate + H+ | cytosol | 3.6.1.1 | HFBJIN_21840 | -
AMP:diphosphate phospho-D-ribosyltransferase | PRPP + Adenine => PPi + H+ + AMP | cytosol | 2.4.2.7 | HFBJIN_00600 or HFBJIN_08340 or HFBJIN_21745 | -
GMP:diphosphate 5-phospho-alpha-D-ribosyltransferase | PRPP + Guanine => PPi + H+ + GMP | cytosol | 2.4.2.7 | HFBJIN_00600 or HFBJIN_08340 or HFBJIN_12635 or HFBJIN_21745 | -
1-(5'-Phosphoribosyl)-5-amino-4-imidazolecarboxamide:pyrophosphate phosphoribosyltransferase | PRPP + 5-Amino-4-imidazolecarboxyamide => PPi + H+ + AICAR | cytosol | 2.4.2.7 | HFBJIN_08340 | -
adenine phosphoribosyltransferase | PPi + H+ + AICAR <=> PRPP + C04051 | cytosol | 2.4.2.7 | HFBJIN_08340 | -

Genes: HFBJIN_21840, HFBJIN_00600, HFBJIN_08340, HFBJIN_21745, HFBJIN_12635